# Metabolic pathways - Carica papaya (papaya) (part 1 of 11)
KEGG pathway cpap01100
Organism: Carica papaya (papaya) (Eukaryotes > Plants > Eudicots > Papaya family)
Genes are placed on KEGG's reference pathway by orthology. The organism may not use every step.
Class: Pathway map

[Fatty acid biosynthesis, elongation (module M00083, complete in this genome)]
(1) Acetyl-[acyl-carrier protein] + Malonyl-[acyl-carrier protein] <=> Acetoacetyl-[acp]. Acetyl-[acyl-carrier protein] + Malonyl-[acyl-carrier protein] <=> Acetoacetyl-[acp] + CO2 + Acyl-carrier protein (R04355, EC 2.3.1.179). Catalysed by 3-oxoacyl-[acyl-carrier-protein] synthase II: KASI (110807584), 110808857, 110812371, FAB1 (110826202).
(2) Acetoacetyl-[acp] <=> (3R)-3-Hydroxybutanoyl-[acyl-carrier protein]. (3R)-3-Hydroxybutanoyl-[acyl-carrier protein] + NADP+ <=> Acetoacetyl-[acp] + NADPH + H+ (R04533, EC 1.1.1.100). Catalysed by 3-oxoacyl-[acyl-carrier protein] reductase: 110807919, 110814912.
(3) (3R)-3-Hydroxybutanoyl-[acyl-carrier protein] <=> But-2-enoyl-[acyl-carrier protein]. (3R)-3-Hydroxybutanoyl-[acyl-carrier protein] <=> But-2-enoyl-[acyl-carrier protein] + H2O (R04428, EC 4.2.1.59). Catalysed by 3-hydroxyacyl-[acyl-carrier-protein] dehydratase: 110819044.
(4) But-2-enoyl-[acyl-carrier protein] <=> Butyryl-[acp]. Butyryl-[acp] + NAD+ <=> But-2-enoyl-[acyl-carrier protein] + NADH + H+ (R04429, EC 1.3.1.9). Catalysed by enoyl-[acyl-carrier protein] reductase I: MOD1 (110807389). Alternatively: Butyryl-[acp] + NADP+ <=> But-2-enoyl-[acyl-carrier protein] + NADPH + H+ (R04430, EC 1.3.1.10, 1.3.1.-). Catalysed by enoyl-[acyl-carrier protein] reductase I: MOD1; mitochondrial enoyl-[acyl-carrier protein] reductase / trans-2-enoyl-CoA reductase: 110808558.
(5) Butyryl-[acp] + Malonyl-[acyl-carrier protein] <=> 3-Oxohexanoyl-[acp]. Butyryl-[acp] + Malonyl-[acyl-carrier protein] <=> 3-Oxohexanoyl-[acp] + CO2 + Acyl-carrier protein (R04952, EC 2.3.1.179). Catalysed by 3-oxoacyl-[acyl-carrier-protein] synthase II: KASI, 110808857, 110812371, FAB1.
(6) 3-Oxohexanoyl-[acp] <=> (3R)-3-Hydroxyhexanoyl-[acyl-carrier protein]. (3R)-3-Hydroxyhexanoyl-[acyl-carrier protein] + NADP+ <=> 3-Oxohexanoyl-[acp] + NADPH + H+ (R04953, EC 1.1.1.100). Catalysed by 3-oxoacyl-[acyl-carrier protein] reductase: 110807919, 110814912.
(7) (3R)-3-Hydroxyhexanoyl-[acyl-carrier protein] <=> trans-Hex-2-enoyl-[acp]. (3R)-3-Hydroxyhexanoyl-[acyl-carrier protein] <=> trans-Hex-2-enoyl-[acp] + H2O (R04954, EC 4.2.1.59). Catalysed by 3-hydroxyacyl-[acyl-carrier-protein] dehydratase: 110819044.
(8) trans-Hex-2-enoyl-[acp] <=> Hexanoyl-[acp]. Hexanoyl-[acp] + NAD+ <=> trans-Hex-2-enoyl-[acp] + NADH + H+ (R04955, EC 1.3.1.9). Catalysed by enoyl-[acyl-carrier protein] reductase I: MOD1. Alternatively: Hexanoyl-[acp] + NADP+ <=> trans-Hex-2-enoyl-[acp] + NADPH + H+ (R04956, EC 1.3.1.10, 1.3.1.-). Catalysed by enoyl-[acyl-carrier protein] reductase I: MOD1; mitochondrial enoyl-[acyl-carrier protein] reductase / trans-2-enoyl-CoA reductase: 110808558.
(9) Hexanoyl-[acp] + Malonyl-[acyl-carrier protein] <=> 3-Oxooctanoyl-[acp]. Hexanoyl-[acp] + Malonyl-[acyl-carrier protein] <=> 3-Oxooctanoyl-[acp] + CO2 + Acyl-carrier protein (R04957, EC 2.3.1.179). Catalysed by 3-oxoacyl-[acyl-carrier-protein] synthase II: KASI, 110808857, 110812371, FAB1.
(10) 3-Oxooctanoyl-[acp] <=> (3R)-3-Hydroxyoctanoyl-[acyl-carrier protein]. (3R)-3-Hydroxyoctanoyl-[acyl-carrier protein] + NADP+ <=> 3-Oxooctanoyl-[acp] + NADPH + H+ (R04536, EC 1.1.1.100). Catalysed by 3-oxoacyl-[acyl-carrier protein] reductase: 110807919, 110814912.
(11) (3R)-3-Hydroxyoctanoyl-[acyl-carrier protein] <=> trans-Oct-2-enoyl-[acp]. (3R)-3-Hydroxyoctanoyl-[acyl-carrier protein] <=> trans-Oct-2-enoyl-[acp] + H2O (R04537, EC 4.2.1.59). Catalysed by 3-hydroxyacyl-[acyl-carrier-protein] dehydratase: 110819044.
(12) trans-Oct-2-enoyl-[acp] <=> Octanoyl-[acp]. Octanoyl-[acp] + NAD+ <=> trans-Oct-2-enoyl-[acp] + NADH + H+ (R04958, EC 1.3.1.9). Catalysed by enoyl-[acyl-carrier protein] reductase I: MOD1. Alternatively: Octanoyl-[acp] + NADP+ <=> trans-Oct-2-enoyl-[acp] + NADPH + H+ (R04959, EC 1.3.1.10, 1.3.1.-). Catalysed by enoyl-[acyl-carrier protein] reductase I: MOD1; mitochondrial enoyl-[acyl-carrier protein] reductase / trans-2-enoyl-CoA reductase: 110808558.
(13) Octanoyl-[acp] + Malonyl-[acyl-carrier protein] <=> 3-Oxodecanoyl-[acp]. Octanoyl-[acp] + Malonyl-[acyl-carrier protein] <=> 3-Oxodecanoyl-[acp] + CO2 + Acyl-carrier protein (R04960, EC 2.3.1.179). Catalysed by 3-oxoacyl-[acyl-carrier-protein] synthase II: KASI, 110808857, 110812371, FAB1.
(14) 3-Oxodecanoyl-[acp] <=> (3R)-3-Hydroxydecanoyl-[acyl-carrier protein]. (3R)-3-Hydroxydecanoyl-[acyl-carrier protein] + NADP+ <=> 3-Oxodecanoyl-[acp] + NADPH (R04534, EC 1.1.1.100). Catalysed by 3-oxoacyl-[acyl-carrier protein] reductase: 110807919, 110814912.
(15) (3R)-3-Hydroxydecanoyl-[acyl-carrier protein] <=> trans-Dec-2-enoyl-[acp]. (3R)-3-Hydroxydecanoyl-[acyl-carrier protein] <=> trans-Dec-2-enoyl-[acp] + H2O (R04535, EC 4.2.1.59). Catalysed by 3-hydroxyacyl-[acyl-carrier-protein] dehydratase: 110819044.
(16) trans-Dec-2-enoyl-[acp] <=> Decanoyl-[acp]. Decanoyl-[acp] + NAD+ <=> trans-Dec-2-enoyl-[acp] + NADH + H+ (R04961, EC 1.3.1.9). Catalysed by enoyl-[acyl-carrier protein] reductase I: MOD1. Alternatively: Decanoyl-[acp] + NADP+ <=> trans-Dec-2-enoyl-[acp] + NADPH + H+ (R04962, EC 1.3.1.10, 1.3.1.-). Catalysed by enoyl-[acyl-carrier protein] reductase I: MOD1; mitochondrial enoyl-[acyl-carrier protein] reductase / trans-2-enoyl-CoA reductase: 110808558.
(17) Decanoyl-[acp] + Malonyl-[acyl-carrier protein] <=> 3-Oxododecanoyl-[acp]. Decanoyl-[acp] + Malonyl-[acyl-carrier protein] <=> 3-Oxododecanoyl-[acp] + CO2 + Acyl-carrier protein (R04963, EC 2.3.1.179). Catalysed by 3-oxoacyl-[acyl-carrier-protein] synthase II: KASI, 110808857, 110812371, FAB1.
(18) 3-Oxododecanoyl-[acp] <=> (3R)-3-Hydroxydodecanoyl-[acyl-carrier protein]. (3R)-3-Hydroxydodecanoyl-[acyl-carrier protein] + NADP+ <=> 3-Oxododecanoyl-[acp] + NADPH + H+ (R04964, EC 1.1.1.100). Catalysed by 3-oxoacyl-[acyl-carrier protein] reductase: 110807919, 110814912.
(19) (3R)-3-Hydroxydodecanoyl-[acyl-carrier protein] <=> trans-Dodec-2-enoyl-[acp]. (3R)-3-Hydroxydodecanoyl-[acyl-carrier protein] <=> trans-Dodec-2-enoyl-[acp] + H2O (R04965, EC 4.2.1.59). Catalysed by 3-hydroxyacyl-[acyl-carrier-protein] dehydratase: 110819044.
(20) trans-Dodec-2-enoyl-[acp] <=> Dodecanoyl-[acyl-carrier protein]. Dodecanoyl-[acyl-carrier protein] + NAD+ <=> trans-Dodec-2-enoyl-[acp] + NADH + H+ (R04724, EC 1.3.1.9). Catalysed by enoyl-[acyl-carrier protein] reductase I: MOD1. Alternatively: Dodecanoyl-[acyl-carrier protein] + NADP+ <=> trans-Dodec-2-enoyl-[acp] + NADPH + H+ (R04725, EC 1.3.1.10, 1.3.1.-). Catalysed by enoyl-[acyl-carrier protein] reductase I: MOD1; mitochondrial enoyl-[acyl-carrier protein] reductase / trans-2-enoyl-CoA reductase: 110808558.
(21) Dodecanoyl-[acyl-carrier protein] + Malonyl-[acyl-carrier protein] <=> 3-Oxotetradecanoyl-[acp]. Dodecanoyl-[acyl-carrier protein] + Malonyl-[acyl-carrier protein] <=> 3-Oxotetradecanoyl-[acp] + CO2 + Acyl-carrier protein (R04726, EC 2.3.1.179). Catalysed by 3-oxoacyl-[acyl-carrier-protein] synthase II: KASI, 110808857, 110812371, FAB1.
(22) 3-Oxotetradecanoyl-[acp] <=> (3R)-3-Hydroxytetradecanoyl-[acyl-carrier protein]. (3R)-3-Hydroxytetradecanoyl-[acyl-carrier protein] + NADP+ <=> 3-Oxotetradecanoyl-[acp] + NADPH + H+ (R04566, EC 1.1.1.100). Catalysed by 3-oxoacyl-[acyl-carrier protein] reductase: 110807919, 110814912.
(23) (3R)-3-Hydroxytetradecanoyl-[acyl-carrier protein] <=> trans-Tetradec-2-enoyl-[acp]. (3R)-3-Hydroxytetradecanoyl-[acyl-carrier protein] <=> trans-Tetradec-2-enoyl-[acp] + H2O (R04568, EC 4.2.1.59). Catalysed by 3-hydroxyacyl-[acyl-carrier-protein] dehydratase: 110819044.
(24) trans-Tetradec-2-enoyl-[acp] <=> Tetradecanoyl-[acp]. Tetradecanoyl-[acp] + NAD+ <=> trans-Tetradec-2-enoyl-[acp] + NADH + H+ (R04966, EC 1.3.1.9). Catalysed by enoyl-[acyl-carrier protein] reductase I: MOD1. Alternatively: Tetradecanoyl-[acp] + NADP+ <=> trans-Tetradec-2-enoyl-[acp] + NADPH + H+ (R04967, EC 1.3.1.10, 1.3.1.-). Catalysed by enoyl-[acyl-carrier protein] reductase I: MOD1; mitochondrial enoyl-[acyl-carrier protein] reductase / trans-2-enoyl-CoA reductase: 110808558.
(25) Tetradecanoyl-[acp] + Malonyl-[acyl-carrier protein] <=> 3-Oxohexadecanoyl-[acp]. Tetradecanoyl-[acp] + Malonyl-[acyl-carrier protein] <=> 3-Oxohexadecanoyl-[acp] + CO2 + Acyl-carrier protein (R04968, EC 2.3.1.179). Catalysed by 3-oxoacyl-[acyl-carrier-protein] synthase II: KASI, 110808857, 110812371, FAB1.
(26) 3-Oxohexadecanoyl-[acp] <=> (3R)-3-Hydroxypalmitoyl-[acyl-carrier protein]. (3R)-3-Hydroxypalmitoyl-[acyl-carrier protein] + NADP+ <=> 3-Oxohexadecanoyl-[acp] + NADPH + H+ (R04543, EC 1.1.1.100). Catalysed by 3-oxoacyl-[acyl-carrier protein] reductase: 110807919, 110814912.
(27) (3R)-3-Hydroxypalmitoyl-[acyl-carrier protein] <=> trans-Hexadec-2-enoyl-[acp]. (3R)-3-Hydroxypalmitoyl-[acyl-carrier protein] <=> trans-Hexadec-2-enoyl-[acp] + H2O (R04544, EC 4.2.1.59). Catalysed by 3-hydroxyacyl-[acyl-carrier-protein] dehydratase: 110819044.
(28) trans-Hexadec-2-enoyl-[acp] <=> Hexadecanoyl-[acp]. Hexadecanoyl-[acp] + NAD+ <=> trans-Hexadec-2-enoyl-[acp] + NADH + H+ (R04969, EC 1.3.1.9). Catalysed by enoyl-[acyl-carrier protein] reductase I: MOD1. Alternatively: Hexadecanoyl-[acp] + NADP+ <=> trans-Hexadec-2-enoyl-[acp] + NADPH + H+ (R04970, EC 1.3.1.10, 1.3.1.-). Catalysed by enoyl-[acyl-carrier protein] reductase I: MOD1; mitochondrial enoyl-[acyl-carrier protein] reductase / trans-2-enoyl-CoA reductase: 110808558.

[beta-Oxidation (module M00087, complete in this genome)]
(1) Palmitoyl-CoA <=> trans-Hexadec-2-enoyl-CoA. Palmitoyl-CoA + FAD <=> trans-Hexadec-2-enoyl-CoA + FADH2 (R01279, EC 1.3.3.6, 1.3.8.7). Catalysed by acyl-CoA oxidase: 110811431, 110815050, ACX2 (110818931), ACX4 (110820935); acyl-CoA dehydrogenase: IBR3 (110815047).
(2) trans-Hexadec-2-enoyl-CoA <=> (S)-3-Hydroxyhexadecanoyl-CoA. (S)-3-Hydroxyhexadecanoyl-CoA <=> trans-Hexadec-2-enoyl-CoA + H2O (R04738, EC 4.2.1.17). Catalysed by enoyl-CoA hydratase: ECHIA (110808506); enoyl-CoA hydratase/3-hydroxyacyl-CoA dehydrogenase: MFP2 (110819879).
(3) (S)-3-Hydroxyhexadecanoyl-CoA <=> 3-Oxopalmitoyl-CoA. (S)-3-Hydroxyhexadecanoyl-CoA + NAD+ <=> 3-Oxopalmitoyl-CoA + NADH + H+ (R04737, EC 1.1.1.211, 1.1.1.35). Catalysed by enoyl-CoA hydratase/3-hydroxyacyl-CoA dehydrogenase: MFP2.
(4) 3-Oxopalmitoyl-CoA <=> Tetradecanoyl-CoA + Acetyl-CoA. Tetradecanoyl-CoA + Acetyl-CoA <=> CoA + 3-Oxopalmitoyl-CoA (R03991, EC 2.3.1.16). Catalysed by acetyl-CoA acyltransferase 1: PKT4 (110813975), KAT5 (110821723).
(5) Tetradecanoyl-CoA <=> trans-Tetradec-2-enoyl-CoA. Tetradecanoyl-CoA + FAD <=> trans-Tetradec-2-enoyl-CoA + FADH2 (R03990, EC 1.3.3.6, 1.3.8.7). Catalysed by acyl-CoA oxidase: 110811431, 110815050, ACX2, ACX4; acyl-CoA dehydrogenase: IBR3.
(6) trans-Tetradec-2-enoyl-CoA <=> (S)-3-Hydroxytetradecanoyl-CoA. (S)-3-Hydroxytetradecanoyl-CoA <=> trans-Tetradec-2-enoyl-CoA + H2O (R04740, EC 4.2.1.17). Catalysed by enoyl-CoA hydratase: ECHIA; enoyl-CoA hydratase/3-hydroxyacyl-CoA dehydrogenase: MFP2.
(7) (S)-3-Hydroxytetradecanoyl-CoA <=> 3-Oxotetradecanoyl-CoA. (S)-3-Hydroxytetradecanoyl-CoA + NAD+ <=> 3-Oxotetradecanoyl-CoA + NADH (R04739, EC 1.1.1.211, 1.1.1.35). Catalysed by enoyl-CoA hydratase/3-hydroxyacyl-CoA dehydrogenase: MFP2.
(8) 3-Oxotetradecanoyl-CoA <=> Lauroyl-CoA + Acetyl-CoA. Lauroyl-CoA + Acetyl-CoA <=> CoA + 3-Oxotetradecanoyl-CoA (R03858, EC 2.3.1.16). Catalysed by acetyl-CoA acyltransferase 1: PKT4, KAT5.
(9) Lauroyl-CoA <=> 2-trans-Dodecenoyl-CoA. Lauroyl-CoA + FAD <=> 2-trans-Dodecenoyl-CoA + FADH2 (R03857, EC 1.3.3.6, 1.3.8.7). Catalysed by acyl-CoA oxidase: 110811431, 110815050, ACX2, ACX4; acyl-CoA dehydrogenase: IBR3.
(10) 2-trans-Dodecenoyl-CoA <=> (S)-3-Hydroxydodecanoyl-CoA. (S)-3-Hydroxydodecanoyl-CoA <=> 2-trans-Dodecenoyl-CoA + H2O (R04170, EC 4.2.1.17). Catalysed by enoyl-CoA hydratase: ECHIA; enoyl-CoA hydratase/3-hydroxyacyl-CoA dehydrogenase: MFP2.
(11) (S)-3-Hydroxydodecanoyl-CoA <=> 3-Oxododecanoyl-CoA. (S)-3-Hydroxydodecanoyl-CoA + NAD+ <=> 3-Oxododecanoyl-CoA + NADH + H+ (R04741, EC 1.1.1.211, 1.1.1.35). Catalysed by enoyl-CoA hydratase/3-hydroxyacyl-CoA dehydrogenase: MFP2.
(12) 3-Oxododecanoyl-CoA <=> Decanoyl-CoA + Acetyl-CoA. Decanoyl-CoA + Acetyl-CoA <=> CoA + 3-Oxododecanoyl-CoA (R04742, EC 2.3.1.16). Catalysed by acetyl-CoA acyltransferase 1: PKT4, KAT5.
(13) Decanoyl-CoA <=> trans-Dec-2-enoyl-CoA. Decanoyl-CoA + FAD <=> trans-Dec-2-enoyl-CoA + FADH2 (R04754, EC 1.3.3.6, 1.3.8.7). Catalysed by acyl-CoA oxidase: 110811431, 110815050, ACX2, ACX4; acyl-CoA dehydrogenase: IBR3.
(14) trans-Dec-2-enoyl-CoA <=> (S)-Hydroxydecanoyl-CoA. (S)-Hydroxydecanoyl-CoA <=> trans-Dec-2-enoyl-CoA + H2O (R04744, EC 4.2.1.17). Catalysed by enoyl-CoA hydratase: ECHIA; enoyl-CoA hydratase/3-hydroxyacyl-CoA dehydrogenase: MFP2.
(15) (S)-Hydroxydecanoyl-CoA <=> 3-Oxodecanoyl-CoA. (S)-Hydroxydecanoyl-CoA + NAD+ <=> 3-Oxodecanoyl-CoA + NADH + H+ (R04743, EC 1.1.1.211, 1.1.1.35). Catalysed by enoyl-CoA hydratase/3-hydroxyacyl-CoA dehydrogenase: MFP2.
(16) 3-Oxodecanoyl-CoA <=> Octanoyl-CoA + Acetyl-CoA. Octanoyl-CoA + Acetyl-CoA <=> CoA + 3-Oxodecanoyl-CoA (R03778, EC 2.3.1.16). Catalysed by acetyl-CoA acyltransferase 1: PKT4, KAT5.
(17) Octanoyl-CoA <=> trans-Oct-2-enoyl-CoA. Octanoyl-CoA + FAD <=> trans-Oct-2-enoyl-CoA + FADH2 (R03777, EC 1.3.3.6, 1.3.8.7). Catalysed by acyl-CoA oxidase: 110811431, 110815050, ACX2, ACX4; acyl-CoA dehydrogenase: IBR3.
(18) trans-Oct-2-enoyl-CoA <=> (S)-3-Hydroxyoctanoyl-CoA. (S)-3-Hydroxyoctanoyl-CoA <=> trans-Oct-2-enoyl-CoA + H2O (R04746, EC 4.2.1.17). Catalysed by enoyl-CoA hydratase: ECHIA; enoyl-CoA hydratase/3-hydroxyacyl-CoA dehydrogenase: MFP2.
(19) (S)-3-Hydroxyoctanoyl-CoA <=> 3-Oxooctanoyl-CoA. (S)-3-Hydroxyoctanoyl-CoA + NAD+ <=> 3-Oxooctanoyl-CoA + NADH + H+ (R04745, EC 1.1.1.211, 1.1.1.35). Catalysed by enoyl-CoA hydratase/3-hydroxyacyl-CoA dehydrogenase: MFP2.
(20) 3-Oxooctanoyl-CoA <=> Hexanoyl-CoA + Acetyl-CoA. Hexanoyl-CoA + Acetyl-CoA <=> CoA + 3-Oxooctanoyl-CoA (R04747, EC 2.3.1.16). Catalysed by acetyl-CoA acyltransferase 1: PKT4, KAT5.
(21) Hexanoyl-CoA <=> trans-Hex-2-enoyl-CoA. Hexanoyl-CoA + FAD <=> trans-Hex-2-enoyl-CoA + FADH2 (R04751, EC 1.3.3.6, 1.3.8.7). Catalysed by acyl-CoA oxidase: 110811431, 110815050, ACX2, ACX4; acyl-CoA dehydrogenase: IBR3.
(22) trans-Hex-2-enoyl-CoA <=> (S)-Hydroxyhexanoyl-CoA. (S)-Hydroxyhexanoyl-CoA <=> trans-Hex-2-enoyl-CoA + H2O (R04749, EC 4.2.1.17). Catalysed by enoyl-CoA hydratase: ECHIA; enoyl-CoA hydratase/3-hydroxyacyl-CoA dehydrogenase: MFP2.
(23) (S)-Hydroxyhexanoyl-CoA <=> 3-Oxohexanoyl-CoA. (S)-Hydroxyhexanoyl-CoA + NAD+ <=> 3-Oxohexanoyl-CoA + NADH + H+ (R04748, EC 1.1.1.211, 1.1.1.35). Catalysed by enoyl-CoA hydratase/3-hydroxyacyl-CoA dehydrogenase: MFP2.
(24) 3-Oxohexanoyl-CoA <=> Butanoyl-CoA + Acetyl-CoA. Acetyl-CoA + Butanoyl-CoA <=> CoA + 3-Oxohexanoyl-CoA (R01177, EC 2.3.1.16, 2.3.1.9). Catalysed by acetyl-CoA C-acetyltransferase: 110806540, AACT1 (110817825); acetyl-CoA acyltransferase 1: PKT4, KAT5.
(25) Butanoyl-CoA <=> Crotonoyl-CoA. Butanoyl-CoA + FAD <=> FADH2 + Crotonoyl-CoA (R01175, EC 1.3.3.6, 1.3.8.7). Catalysed by acyl-CoA oxidase: 110811431, 110815050, ACX2, ACX4; acyl-CoA dehydrogenase: IBR3.
(26) Crotonoyl-CoA <=> (S)-3-Hydroxybutanoyl-CoA. (S)-3-Hydroxybutanoyl-CoA <=> Crotonoyl-CoA + H2O (R03026, EC 4.2.1.17). Catalysed by enoyl-CoA hydratase: ECHIA; enoyl-CoA hydratase/3-hydroxyacyl-CoA dehydrogenase: MFP2.
(27) (S)-3-Hydroxybutanoyl-CoA <=> Acetoacetyl-CoA. (S)-3-Hydroxybutanoyl-CoA + NAD+ <=> Acetoacetyl-CoA + NADH + H+ (R01975, EC 1.1.1.35). Catalysed by enoyl-CoA hydratase/3-hydroxyacyl-CoA dehydrogenase: MFP2.
(28) Acetoacetyl-CoA <=> Acetyl-CoA. 2 Acetyl-CoA <=> CoA + Acetoacetyl-CoA (R00238, EC 2.3.1.16, 2.3.1.9). Catalysed by acetyl-CoA C-acetyltransferase: 110806540, AACT1; acetyl-CoA acyltransferase 1: PKT4, KAT5.

[Reductive pentose phosphate cycle (Calvin cycle) (module M00165, complete in this genome)]
(1) CO2 + D-Ribulose 1,5-bisphosphate <=> 3-Phospho-D-glycerate. D-Ribulose 1,5-bisphosphate + CO2 + H2O <=> 2 3-Phospho-D-glycerate (R00024, EC 4.1.1.39). Catalysed by ribulose-bisphosphate carboxylase large chain: rbcL (5878390); ribulose-bisphosphate carboxylase small chain: 110814144, 110824084, 110824180, 110826094.
(2) 3-Phospho-D-glycerate <=> 3-Phospho-D-glyceroyl phosphate. ATP + 3-Phospho-D-glycerate <=> ADP + 3-Phospho-D-glyceroyl phosphate (R01512, EC 2.7.2.3). Catalysed by phosphoglycerate kinase: 110808310, 110814219, 110821331.
(3) 3-Phospho-D-glyceroyl phosphate <=> D-Glyceraldehyde 3-phosphate. D-Glyceraldehyde 3-phosphate + Orthophosphate + NAD+ <=> 3-Phospho-D-glyceroyl phosphate + NADH + H+ (R01061, EC 1.2.1.12). Catalysed by glyceraldehyde 3-phosphate dehydrogenase (phosphorylating): 110808961, GAPCP-2 (110817278), 110822939. Alternatively: D-Glyceraldehyde 3-phosphate + Orthophosphate + NADP+ <=> 3-Phospho-D-glyceroyl phosphate + NADPH + H+ (R01063, EC 1.2.1.13). Catalysed by glyceraldehyde-3-phosphate dehydrogenase (NADP+) (phosphorylating): 110813067, GAPB (110818294).
(4) D-Glyceraldehyde 3-phosphate <=> Glycerone phosphate (R01015, EC 5.3.1.1). Catalysed by triosephosphate isomerase (TIM): 110812205, TIM (110816597), TPI (110824204).
(5) D-Glyceraldehyde 3-phosphate + Glycerone phosphate <=> D-Fructose 1,6-bisphosphate. D-Fructose 1,6-bisphosphate <=> Glycerone phosphate + D-Glyceraldehyde 3-phosphate (R01068, EC 4.1.2.13). Catalysed by fructose-bisphosphate aldolase, class I: 110809598, PDE345 (110813409), 110820665, 110822187.
(6) D-Fructose 1,6-bisphosphate <=> D-Fructose 6-phosphate. D-Fructose 1,6-bisphosphate + H2O <=> D-Fructose 6-phosphate + Orthophosphate (R00762, EC 3.1.3.11). Catalysed by fructose-1,6-bisphosphatase I: HCEF1 (110814261), FBP (110818859), 110818970.
(7) D-Fructose 6-phosphate + D-Glyceraldehyde 3-phosphate <=> D-Erythrose 4-phosphate + D-Xylulose 5-phosphate (R01067, EC 2.2.1.1). Catalysed by transketolase: 110819438, 110823460.
(8) D-Erythrose 4-phosphate + Glycerone phosphate <=> Sedoheptulose 1,7-bisphosphate. Sedoheptulose 1,7-bisphosphate <=> Glycerone phosphate + D-Erythrose 4-phosphate (R01829, EC 4.1.2.13). Catalysed by fructose-bisphosphate aldolase, class I: 110809598, PDE345, 110820665, 110822187.
(9) From the product of step 7: D-Erythrose 4-phosphate + D-Fructose 6-phosphate <=> Sedoheptulose 7-phosphate + D-Glyceraldehyde 3-phosphate. Sedoheptulose 7-phosphate + D-Glyceraldehyde 3-phosphate <=> D-Erythrose 4-phosphate + D-Fructose 6-phosphate (R08575, EC 2.2.1.2). Catalysed by transaldolase: 110807752, TRA2 (110816386), 110817525.
(10) From the product of step 8: Sedoheptulose 1,7-bisphosphate <=> Sedoheptulose 7-phosphate. Sedoheptulose 1,7-bisphosphate + H2O <=> Sedoheptulose 7-phosphate + Orthophosphate (R01845, EC 3.1.3.37). Catalysed by sedoheptulose-bisphosphatase: SBPASE (110819314).
(11) Sedoheptulose 7-phosphate + D-Glyceraldehyde 3-phosphate <=> D-Ribose 5-phosphate + D-Xylulose 5-phosphate (R01641, EC 2.2.1.1). Catalysed by transketolase: 110819438, 110823460.
(12) D-Ribose 5-phosphate <=> D-Ribulose 5-phosphate (R01056, EC 5.3.1.6). Catalysed by ribose 5-phosphate isomerase A: EMB3119 (110809682), RSW10 (110813460), 110826062.
(13) From the product of step 11: D-Xylulose 5-phosphate <=> D-Ribulose 5-phosphate. D-Ribulose 5-phosphate <=> D-Xylulose 5-phosphate (R01529, EC 5.1.3.1). Catalysed by ribulose-phosphate 3-epimerase: 110807443, RPE (110810107).
(14) D-Ribulose 5-phosphate <=> D-Ribulose 1,5-bisphosphate. ATP + D-Ribulose 5-phosphate <=> ADP + D-Ribulose 1,5-bisphosphate (R01523, EC 2.7.1.19). Catalysed by phosphoribulokinase: PRK (110808289).

[Monolignol biosynthesis, phenylalanine/tyrosine => monolignol (module M00039, complete in this genome)]
(1) L-Phenylalanine <=> trans-Cinnamate. L-Phenylalanine <=> trans-Cinnamate + Ammonia (R00697, EC 4.3.1.24). Catalysed by phenylalanine ammonia-lyase: PAL3 (110807260), PAL1 (110811208), 110824216.
(2) trans-Cinnamate <=> 4-Coumarate. trans-Cinnamate + [Reduced NADPH---hemoprotein reductase] + Oxygen <=> 4-Coumarate + [Oxidized NADPH---hemoprotein reductase] + H2O (R02253, EC 1.14.14.91). Catalysed by trans-cinnamate 4-monooxygenase: 110809815, C4H (110823746).
(3) New starting compound: L-Tyrosine <=> 4-Coumarate. Reaction R00737. No gene is listed for this step.
(4) 4-Coumarate <=> p-Coumaroyl-CoA. ATP + 4-Coumarate + CoA <=> AMP + Diphosphate + p-Coumaroyl-CoA (R01616, EC 6.2.1.12). Catalysed by 4-coumarate--CoA ligase: 110807222, 110810751, 110811113, 110813387, 110813404, ACOS5 (110815942), 110816062, 110820565, 110826413.
(5) p-Coumaroyl-CoA <=> 4-Hydroxycinnamyl aldehyde. 4-Hydroxycinnamyl aldehyde + CoA + NADP+ <=> p-Coumaroyl-CoA + NADPH + H+ (R01615, EC 1.2.1.44). Catalysed by cinnamoyl-CoA reductase: 110824762.
(6) 4-Hydroxycinnamyl aldehyde <=> 4-Coumaryl alcohol. 4-Hydroxycinnamyl aldehyde + NADPH + H+ <=> 4-Coumaryl alcohol + NADP+ (R07437, EC 1.1.1.195). Catalysed by cinnamyl-alcohol dehydrogenase: 110810438, CAD9 (110812924), 110816554, 110818179, 110822373; cinnamyl-alcohol dehydrogenase: 110807599.
(7) From the product of step 4: p-Coumaroyl-CoA <=> 4-Coumaroylshikimate. p-Coumaroyl-CoA + Shikimate <=> CoA + 4-Coumaroylshikimate (R02416, EC 2.3.1.133). Catalysed by shikimate O-hydroxycinnamoyltransferase: SHT (110811058), 110812373, 110815640, 110815641, 110815680, 110815765, HCT (110821129).
(8) 4-Coumaroylshikimate <=> 5-O-Caffeoylshikimic acid. 4-Coumaroylshikimate + [Reduced NADPH---hemoprotein reductase] + Oxygen <=> 5-O-Caffeoylshikimic acid + [Oxidized NADPH---hemoprotein reductase] + H2O (R06582, EC 1.14.14.96). Catalysed by 5-O-(4-coumaroyl)-D-quinate 3'-monooxygenase: CYP98A3 (110811301).
(9) 5-O-Caffeoylshikimic acid <=> Caffeoyl-CoA. 5-O-Caffeoylshikimic acid + CoA <=> Caffeoyl-CoA + Shikimate (R07433, EC 2.3.1.133). Catalysed by shikimate O-hydroxycinnamoyltransferase: SHT, 110812373, 110815640, 110815641, 110815680, 110815765, HCT.
(10) Caffeoyl-CoA <=> Feruloyl-CoA. S-Adenosyl-L-methionine + Caffeoyl-CoA <=> S-Adenosyl-L-homocysteine + Feruloyl-CoA (R01942, EC 2.1.1.104). Catalysed by caffeoyl-CoA O-methyltransferase: CCOAOMT1 (110806685), 110809744, 110823824.
(11) Feruloyl-CoA <=> Coniferyl aldehyde. Coniferyl aldehyde + CoA + NADP+ <=> Feruloyl-CoA + NADPH + H+ (R02193, EC 1.2.1.44). Catalysed by cinnamoyl-CoA reductase: 110824762.
(12) Coniferyl aldehyde <=> Coniferyl alcohol. Coniferyl alcohol + NADP+ <=> Coniferyl aldehyde + NADPH + H+ (R02593, EC 1.1.1.195). Catalysed by cinnamyl-alcohol dehydrogenase: 110810438, CAD9, 110816554, 110818179, 110822373; cinnamyl-alcohol dehydrogenase: 110807599.
(13) From the product of step 11: Coniferyl aldehyde <=> 5-Hydroxyconiferaldehyde. Coniferyl aldehyde + NADPH + H+ + Oxygen <=> 5-Hydroxyconiferaldehyde + NADP+ + H2O (R06572, EC 1.14.13.-). Catalysed by ferulate-5-hydroxylase: 110808221, 110822357, 110822404.
(14) 5-Hydroxyconiferaldehyde <=> Sinapoyl aldehyde. 5-Hydroxyconiferaldehyde + S-Adenosyl-L-methionine <=> Sinapoyl aldehyde + S-Adenosyl-L-homocysteine (R06576, EC 2.1.1.68). Catalysed by caffeic acid 3-O-methyltransferase / acetylserotonin O-methyltransferase / flavone 3'-O-methyltransferase: OMT1 (110823164).
(15) Sinapoyl aldehyde <=> Sinapyl alcohol. Sinapyl alcohol + NADP+ <=> Sinapoyl aldehyde + NADPH + H+ (R03918, EC 1.1.1.195). Catalysed by cinnamyl-alcohol dehydrogenase: 110810438, CAD9, 110816554, 110818179, 110822373; cinnamyl-alcohol dehydrogenase: 110807599.

[Citrate cycle (TCA cycle, Krebs cycle) (module M00009, complete in this genome)]
(1) Acetyl-CoA + Oxaloacetate <=> Citrate. Citrate + CoA <=> Acetyl-CoA + H2O + Oxaloacetate (R00351, EC 2.3.3.1). Catalysed by citrate synthase: ATCS (110806978), 110815011.
(2) Citrate <=> Isocitrate. Citrate <=> cis-Aconitate + H2O (R01325, EC 4.2.1.3). Catalysed by aconitate hydratase: 110811504, 110820756, ACO1 (110822198). Then: Isocitrate <=> cis-Aconitate + H2O (R01900, EC 4.2.1.3). Catalysed by aconitate hydratase: 110811504, 110820756, ACO1. Alternatively: Citrate <=> Isocitrate (R01324, EC 4.2.1.3). Catalysed by aconitate hydratase: 110811504, 110820756, ACO1.
(3) Isocitrate <=> 2-Oxoglutarate. Isocitrate + NADP+ <=> Oxalosuccinate + NADPH + H+ (R01899, EC 1.1.1.42). Catalysed by isocitrate dehydrogenase: CICDH (110807293), 110809613, 110810245. Then: Oxalosuccinate <=> 2-Oxoglutarate + CO2 (R00268, EC 1.1.1.42). Catalysed by isocitrate dehydrogenase: CICDH, 110809613, 110810245. Alternatively: Isocitrate + NADP+ <=> 2-Oxoglutarate + CO2 + NADPH + H+ (R00267, EC 1.1.1.42). Catalysed by isocitrate dehydrogenase: CICDH, 110809613, 110810245. Alternatively: Isocitrate + NAD+ <=> 2-Oxoglutarate + CO2 + NADH + H+ (R00709, EC 1.1.1.41). Catalysed by isocitrate dehydrogenase (NAD+): 110811209, 110818925.
(4) 2-Oxoglutarate + Enzyme N6-(lipoyl)lysine => [Dihydrolipoyllysine-residue succinyltransferase] S-succinyldihydrolipoyllysine. 2-Oxoglutarate + Thiamin diphosphate <=> 3-Carboxy-1-hydroxypropyl-ThPP + CO2 (R00621, EC 1.2.4.2). Catalysed by 2-oxoglutarate dehydrogenase E1 component: 110807749. Then: 3-Carboxy-1-hydroxypropyl-ThPP + Enzyme N6-(lipoyl)lysine <=> [Dihydrolipoyllysine-residue succinyltransferase] S-succinyldihydrolipoyllysine + Thiamin diphosphate (R03316, EC 1.2.4.2). Catalysed by 2-oxoglutarate dehydrogenase E1 component: 110807749. Alternatively: 2-Oxoglutarate + Enzyme N6-(lipoyl)lysine <=> [Dihydrolipoyllysine-residue succinyltransferase] S-succinyldihydrolipoyllysine + CO2 (R01700, EC 1.2.4.2). Catalysed by 2-oxoglutarate dehydrogenase E1 component: 110807749.
(5) [Dihydrolipoyllysine-residue succinyltransferase] S-succinyldihydrolipoyllysine => Succinyl-CoA + Enzyme N6-(dihydrolipoyl)lysine. Succinyl-CoA + Enzyme N6-(dihydrolipoyl)lysine <=> CoA + [Dihydrolipoyllysine-residue succinyltransferase] S-succinyldihydrolipoyllysine (R02570, EC 2.3.1.61). Catalysed by 2-oxoglutarate dehydrogenase E2 component (dihydrolipoamide succinyltransferase): 110812305.
(6) Enzyme N6-(dihydrolipoyl)lysine <=> Enzyme N6-(lipoyl)lysine. Enzyme N6-(dihydrolipoyl)lysine + NAD+ <=> Enzyme N6-(lipoyl)lysine + NADH + H+ (R07618, EC 1.8.1.4). Catalysed by dihydrolipoyl dehydrogenase: 110808357, 110815252.
(7) Succinyl-CoA <=> Succinate. GTP + Succinate + CoA <=> GDP + Orthophosphate + Succinyl-CoA (R00432, EC 6.2.1.4). Catalysed by succinyl-CoA synthetase alpha subunit: 110824330; succinyl-CoA synthetase beta subunit: 110807667. Alternatively: ITP + Succinate + CoA <=> IDP + Orthophosphate + Succinyl-CoA (R00727, EC 6.2.1.4). Catalysed by succinyl-CoA synthetase alpha subunit: 110824330; succinyl-CoA synthetase beta subunit: 110807667.
(8) Succinate <=> Fumarate. Quinone + Succinate <=> Hydroquinone + Fumarate (R02164, EC 1.3.5.1). Catalysed by succinate dehydrogenase (ubiquinone) flavoprotein subunit: SDH1-1 (110822288); succinate dehydrogenase (ubiquinone) iron-sulfur subunit: SDH2-2 (110809007), SDH2-3 (110826080); succinate dehydrogenase (ubiquinone) cytochrome b560 subunit: sdh3 (7441433); succinate dehydrogenase (ubiquinone) subunit 4: sdh4 (7441405).
(9) Fumarate <=> (S)-Malate. (S)-Malate <=> Fumarate + H2O (R01082, EC 4.2.1.2). Catalysed by fumarate hydratase, class II: 110808104, 110817866.
(10) (S)-Malate <=> Oxaloacetate. (S)-Malate + NAD+ <=> Oxaloacetate + NADH + H+ (R00342, EC 1.1.1.37). Catalysed by malate dehydrogenase: C-NAD-MDH1 (110815859); malate dehydrogenase: 110808921, PMDH1 (110809086), PMDH2 (110818995), MDH (110823592).

[Tocopherol/tocotorienol biosynthesis, homogentisate + phytyl/geranylgeranyl-PP => tocopherol/tocotorienol (module M00112, complete in this genome)]
(1) Phytyl diphosphate + Homogentisate <=> 2-Methyl-6-phytylquinol. Phytyl diphosphate + Homogentisate <=> 2-Methyl-6-phytylquinol + Diphosphate + CO2 (R07500, EC 2.5.1.115). Catalysed by homogentisate phytyltransferase / homogentisate geranylgeranyltransferase: HPT1 (110811069), 110820895.
(2) 2-Methyl-6-phytylquinol <=> 2,3-Dimethyl-5-phytylquinol. 2-Methyl-6-phytylquinol + S-Adenosyl-L-methionine <=> 2,3-Dimethyl-5-phytylquinol + S-Adenosyl-L-homocysteine (R07501, EC 2.1.1.295). Catalysed by MPBQ/MSBQ methyltransferase: APG1 (110823242).
(3) 2,3-Dimethyl-5-phytylquinol <=> gamma-Tocopherol (R07502, EC 5.5.1.24). Catalysed by tocopherol cyclase: VTE1 (110822117).
(4) gamma-Tocopherol <=> alpha-Tocopherol. S-Adenosyl-L-methionine + gamma-Tocopherol <=> S-Adenosyl-L-homocysteine + alpha-Tocopherol (R07236, EC 2.1.1.95). Catalysed by tocopherol O-methyltransferase: G-TMT (110815941).
(5) From the product of step 1: 2-Methyl-6-phytylquinol <=> delta-Tocopherol (R07503, EC 5.5.1.24). Catalysed by tocopherol cyclase: VTE1.
(6) delta-Tocopherol <=> beta-Tocopherol. delta-Tocopherol + S-Adenosyl-L-methionine <=> beta-Tocopherol + S-Adenosyl-L-homocysteine (R07504, EC 2.1.1.95). Catalysed by tocopherol O-methyltransferase: G-TMT.
(7) From the substrate of step 1: Geranylgeranyl diphosphate + Homogentisate <=> 6-Geranylgeranyl-2-methylbenzene-1,4-diol. Geranylgeranyl diphosphate + Homogentisate <=> Diphosphate + 6-Geranylgeranyl-2-methylbenzene-1,4-diol + CO2 (R10708, EC 2.5.1.116). Catalysed by homogentisate phytyltransferase / homogentisate geranylgeranyltransferase: HPT1, 110820895.
(8) 6-Geranylgeranyl-2-methylbenzene-1,4-diol <=> 6-Geranylgeranyl-2,3-dimethylbenzene-1,4-diol. S-Adenosyl-L-methionine + 6-Geranylgeranyl-2-methylbenzene-1,4-diol <=> S-Adenosyl-L-homocysteine + 6-Geranylgeranyl-2,3-dimethylbenzene-1,4-diol (R10710, EC 2.1.1.295). Catalysed by MPBQ/MSBQ methyltransferase: APG1.
(9) 6-Geranylgeranyl-2,3-dimethylbenzene-1,4-diol <=> gamma-Tocotrienol. gamma-Tocotrienol <=> 6-Geranylgeranyl-2,3-dimethylbenzene-1,4-diol (R10624, EC 5.5.1.24). Catalysed by tocopherol cyclase: VTE1.
(10) gamma-Tocotrienol <=> alpha-Tocotrienol. S-Adenosyl-L-methionine + gamma-Tocotrienol <=> S-Adenosyl-L-homocysteine + alpha-Tocotrienol (R10491, EC 2.1.1.95). Catalysed by tocopherol O-methyltransferase: G-TMT.
(11) From the product of step 7: 6-Geranylgeranyl-2-methylbenzene-1,4-diol <=> delta-Tocotrienol. delta-Tocotrienol <=> 6-Geranylgeranyl-2-methylbenzene-1,4-diol (R10623, EC 5.5.1.24). Catalysed by tocopherol cyclase: VTE1.
(12) delta-Tocotrienol <=> beta-Tocotrienol. S-Adenosyl-L-methionine + delta-Tocotrienol <=> S-Adenosyl-L-homocysteine + beta-Tocotrienol (R10492, EC 2.1.1.95). Catalysed by tocopherol O-methyltransferase: G-TMT.

[Pentose phosphate pathway (Pentose phosphate cycle) (module M00004, complete in this genome)]
(1) beta-D-Glucose 6-phosphate <=> D-Glucono-1,5-lactone 6-phosphate. beta-D-Glucose 6-phosphate + NADP+ <=> D-Glucono-1,5-lactone 6-phosphate + NADPH + H+ (R02736, EC 1.1.1.363, 1.1.1.49). Catalysed by glucose-6-phosphate 1-dehydrogenase: G6PD1 (110806546), 110808969, 110810812, G6PD4 (110815440). Alternatively: beta-D-Glucose 6-phosphate + NAD+ <=> D-Glucono-1,5-lactone 6-phosphate + NADH + H+ (R10907, EC 1.1.1.363). Catalysed by glucose-6-phosphate 1-dehydrogenase: G6PD1, 110808969, 110810812, G6PD4.
(2) D-Glucono-1,5-lactone 6-phosphate <=> 6-Phospho-D-gluconate. D-Glucono-1,5-lactone 6-phosphate + H2O <=> 6-Phospho-D-gluconate (R02035, EC 3.1.1.31). Catalysed by 6-phosphogluconolactonase: 110816716, 110823510, PGL1 (110824149).
(3) 6-Phospho-D-gluconate <=> D-Ribulose 5-phosphate. 6-Phospho-D-gluconate + NADP+ <=> D-Ribulose 5-phosphate + CO2 + NADPH + H+ (R01528, EC 1.1.1.44). Catalysed by 6-phosphogluconate dehydrogenase: 110809446, 110813014. Alternatively: 6-Phospho-D-gluconate + NAD+ <=> D-Ribulose 5-phosphate + CO2 + NADH + H+ (R10221, EC 1.1.1.343). Catalysed by 6-phosphogluconate dehydrogenase: 110809446, 110813014.
(4) D-Ribulose 5-phosphate <=> D-Xylulose 5-phosphate. Reaction R01529 (110807443, RPE), as in step 13 of module M00165.
